One subsystem of 1290.137 (emmamglass/ProbioticsAndWomensHealth), a genome-scale metabolic model of Staphylococcus hominis: 20 reactions and 9 genes.
The model file names no subsystems; reactions are grouped by the subsystem or pathway that their identifiers have in BiGG, VMH, KEGG or MetaCyc, so a group may be only a fragment of its pathway.
The model names genes by KEGG entries, such as std:SPPN_10495. These are probably homologs, not this organism's own genes.

reaction | equation | compartment | EC | gene rule | PMID
Trichloroethanol:NAD+ oxidoreductase | Chloral hydrate + NADH + H+ <-> Trichloroethanol + H2O + NAD | cytosol | 1.1.1.1 | std:SPPN_10495 or shom:EGX58_04730 or reh:H16_B0517 or ssp:SSP1623 or bsm:BSM4216_0410 or reh:H16_B1699 or efa:EF0111 | -
glutathione-S-transferase | 2,3-Epoxyaflatoxin B1 + GSH <-> Aflatoxin B1exo-8,9-epoxide-GSH | cytosol | 2.5.1.18 | abs:AZOBR_p1130155 or sar:SAR0971 | -
1,1-Dichloroethylene-Epoxide:Glutathione S-(Chloroepoxyethyl)Transferase [2-(S-Glutathionyl)Acetyl-Chloride-Forming] | 2,2-Dichlorooxirane + GSH <-> 2-(S-Glutathionyl)acetyl chloride + H+ + Cl- | cytosol | 2.5.1.18 | abs:AZOBR_p1130155 or sar:SAR0971 | -
Trichloroethene:Glutathione S-(1,2-Dichlorovinyl)Transferase | TCE + GSH <-> DCVG + H+ + Cl- | cytosol | 2.5.1.18 | abs:AZOBR_p1130155 or sar:SAR0971 | -
2-(S-Glutathionyl)Acetyl-Chloride:Glutathione 2-(S-Glutathionyl)Acetyltransferase | GSH + 2-(S-Glutathionyl)acetyl chloride <-> 2-(S-Glutathionyl)acetyl glutathione + H+ + Cl- | cytosol | 2.5.1.18 | abs:AZOBR_p1130155 or sar:SAR0971 | -
Chloroacetyl-Chloride:Glutathione S-Chloroacetyltransferase | Chloroacetyl chloride + GSH <-> S-(2-Chloroacetyl)glutathione + H+ + Cl- | cytosol | 2.5.1.18 | abs:AZOBR_p1130155 or sar:SAR0971 | -
1-Nitro-5-Hydroxy-6-Glutathionyl-5,6-Dihydronaphthalene Glutathione-Lyase (Epoxide-Forming) | 1-Nitronaphthalene-5,6-oxide + GSH <-> 1-Nitro-5-hydroxy-6-glutathionyl-5,6-dihydronaphthalene | cytosol | 2.5.1.18 | abs:AZOBR_p1130155 or sar:SAR0971 | -
1-Nitro-7-Hydroxy-8-Glutathionyl-7,8-Dihydronaphthalene Glutathione-Lyase (Epoxide-Forming) | 1-Nitronaphthalene-7,8-oxide + GSH <-> 1-Nitro-7-hydroxy-8-glutathionyl-7,8-dihydronaphthalene | cytosol | 2.5.1.18 | abs:AZOBR_p1130155 or sar:SAR0971 | -
2,3-Dihydro-2-S-Glutathionyl-3-Hydroxy Bromobenzene Glutathione-Lyase (Epoxide-Forming) | Bromobenzene-2,3-oxide + GSH <-> 2,3-Dihydro-2-S-glutathionyl-3-hydroxy bromobenzene | cytosol | 2.5.1.18 | abs:AZOBR_p1130155 or sar:SAR0971 | -
7,8-dihydro-7-hydroxy-8-S-glutathionyl-benzo[a]pyrene hydrolase | Benzo[a]pyrene-cis-7,8-dihydrodiol + GSH <-> 7,8-Dihydro-7-hydroxy-8-S-glutathionyl-benzo[a]pyrene + H2O | cytosol | 2.5.1.18 | abs:AZOBR_p1130155 or sar:SAR0971 | -
(1S)-Hydroxy-(2S)-Glutathionyl-1,2-Dihydronaphthalene Glutathione-Lyase (Epoxide-Forming) | (1S,2R)-Naphthalene epoxide + GSH <-> (1S)-Hydroxy-(2S)-glutathionyl-1,2-dihydronaphthalene | cytosol | 2.5.1.18 | abs:AZOBR_p1130155 or sar:SAR0971 | -
S-(2,2-Dichloro-1-Hydroxy)Ethyl-Glutathione 2,2-Dichloroacetaldehyde-Lyase (Glutathione-Forming) | 2,2-Dichloroacetaldehyde + GSH <-> S-(2,2-Dichloro-1-hydroxy)ethyl glutathione | cytosol | 2.5.1.18 | abs:AZOBR_p1130155 or sar:SAR0971 | -
4,5-Dihydro-4-Hydroxy-5-S-Glutathionyl-Benzo[A]Pyrene Glutathione-Lyase (Epoxide-Forming) | Benzo[a]pyrene-4,5-oxide + GSH <-> 4,5-Dihydro-4-hydroxy-5-S-glutathionyl-benzo[a]pyrene | cytosol | 2.5.1.18 | abs:AZOBR_p1130155 or sar:SAR0971 | -
2-Bromoacetaldehyde:Glutathione S-(Formylmethyl)Transferase | 2-Bromoacetaldehyde + GSH <-> HBr + S-(Formylmethyl)glutathione + H+ | cytosol | 2.5.1.18 | abs:AZOBR_p1130155 or sar:SAR0971 | -
1,2-Dibromoethane:Glutathione Ethylenetransferase | 1,2-Dibromoethane + GSH <-> Glutathione episulfonium ion + H+ + 2 HBr | cytosol | 2.5.1.18 | abs:AZOBR_p1130155 or sar:SAR0971 | -
(1R)-Glutathionyl-(2R)-Hydroxy-1,2-Dihydronaphthalene Glutathione-Lyase (Epoxide-Forming) | GSH + (1S,2R)-Naphthalene epoxide <-> (1R)-Glutathionyl-(2R)-hydroxy-1,2-dihydronaphthalene | cytosol | 2.5.1.18 | abs:AZOBR_p1130155 or sar:SAR0971 | -
3,4-Dihydro-3-Hydroxy-4-S-Glutathionyl Bromobenzene Glutathione-Lyase (Epoxide-Forming) | Bromobenzene-3,4-oxide + GSH <-> 3,4-Dihydro-3-hydroxy-4-S-glutathionyl bromobenzene | cytosol | 2.5.1.18 | abs:AZOBR_p1130155 or sar:SAR0971 | -
1-Nitro-5-Glutathionyl-6-Hydroxy-5,6-Dihydronaphthalene Glutathione-Lyase (Epoxide-Forming) | GSH + 1-Nitronaphthalene-5,6-oxide <-> 1-Nitro-5-glutathionyl-6-hydroxy-5,6-dihydronaphthalene | cytosol | 2.5.1.18 | abs:AZOBR_p1130155 or sar:SAR0971 | -
(1R)-Hydroxy-(2R)-Glutathionyl-1,2-Dihydronaphthalene Glutathione-Lyase (Epoxide-Forming) | (1R,2S)-Naphthalene epoxide + GSH <-> (1R)-Hydroxy-(2R)-glutathionyl-1,2-dihydronaphthalene | cytosol | 2.5.1.18 | abs:AZOBR_p1130155 or sar:SAR0971 | -
1-Nitro-7-Glutathionyl-8-Hydroxy-7,8-Dihydronaphthalene Glutathione-Lyase (Epoxide-Forming) | GSH + 1-Nitronaphthalene-7,8-oxide <-> 1-Nitro-7-glutathionyl-8-hydroxy-7,8-dihydronaphthalene | cytosol | 2.5.1.18 | abs:AZOBR_p1130155 or sar:SAR0971 | -

Subsystem: Metabolism of xenobiotics by cytochrome P450